Reactions with no subsystem in Helicobacter pylori GAM100Ai
Subsystem of AGORA2 Helicobacter pylori GAM100Ai, a genome-scale metabolic model of Helicobacter pylori GAM100Ai, version 2.01. It holds 1 reaction.

- 0.0030965 10-Formyltetrahydrofolate + 0.0030965 2-Demethylmenaquinone 8 + 0.0030965 5-Methyltetrahydrofolate + 0.0030965 acyl carrier protein + 0.025011 Peptidoglycan polymer (n subunits) + 0.0030965 Adenosylcobalamin + 0.42793 L-alanine + 0.0030965 S-Adenosyl-L-methionine + 0.2467 L-arginine + 0.20083 L-asparagine + 0.20083 L-aspartate + 40.1102 ATP + 0.0030965 calcium(2+) + 0.0030965 Chloride + 0.010648 cardiolipin (tetraoctadecanoyl, n-C18:0) + 0.010648 cardiolipin (14-methyl-hexadecanoyl, anteiso-C17) + 0.010648 cardiolipin (15-methyl-hexadecanoyl, iso-C17) + 0.0030965 CoA + 0.0030965 Co2+ + 0.025011 core oligosaccharide lipid A + 0.084104 CTP + 0.0030965 Cu2+ + 0.076147 L-cysteine + 0.019451 dATP + 0.012594 dCTP + 0.012594 dGTP + DNA replication + 0.02504 dTDP-L-rhamnose + 0.019451 dTTP + 0.0030965 FAD + 0.0030965 Fe2+ + 0.0030965 Fe3+ + 0.21909 L-glutamine + 0.21909 L-glutamate + 0.50987 Glycine + 0.0030965 Reduced glutathione + 0.13541 GTP + 35.5403 H2O + 0.079264 L-histidine + 0.2418 L-isoleucine + 0.0030965 potassium + 0.02504 KDO(2)-lipid IV(A) with laurate + 0.37539 L-leucine + 0.28544 L-lysine + 0.1278 L-methionine + 0.0030965 magnesium + 0.0030965 Mn2+ + 0.0030965 Menaquinone 8 + 0.0030965 NAD+ + 0.0030965 NADP+ + 0.010648 phosphatidylethanolamine (dioctadecanoyl, n-C18:0) + 0.010648 Phosphatidylethanolamine (14-methyl-hexadecanoyl, anteiso-C17) + 0.010648 Phosphatidylethanolamine (15-methyl-hexadecanoyl, iso-C17) + 0.010648 Phosphatidylglycerol (dioctadecanoyl, n-C18:0) + 0.010648 Phosphatidylglycerol (14-methyl-hexadecanoyl, anteiso-C17) + 0.010648 Phosphatidylglycerol (15-methyl-hexadecanoyl, iso-C17) + 0.15452 L-phenylalanine + 0.0030965 Protoheme + 0.18435 L-proline + Protein biosynthesis + 0.0030965 Putrescine + 0.0030965 Pyridoxal 5-phosphate + 0.0030965 Ubiquinone-8 + 0.0030965 Riboflavin + RNA transcription + 0.17946 L-serine + 0.0030965 Siroheme + 0.0030965 sulfate + 0.0030965 Spermidine + 0.0030965 5,6,7,8-Tetrahydrofolate + 0.0030965 Thiamine diphosphate + 0.21107 L-threonine + 0.047202 L-tryptophan + 0.12068 L-tyrosine + 0.025011 Undecaprenyl diphosphate + 0.090832 UTP + 0.35223 L-valine + 0.0030965 Zinc => 0.025011 Peptidoglycan polymer (n-1 subunits) + 40 ADP + 0.0030965 apoprotein + Produced biomass + 0.0030965 Cobinamide + 0.0030965 5,6-Dimethylbenzimidazole + 40 H+ + 39.9969 phosphate + 0.48461 Diphosphate in the cytoplasm. bio1, no gene assigned.